Model Exported from COBRA Toolbox (hongzhonglu/yeast_GEM_multi_omics_analysis): Glycerophospholipid metabolism
Organism: Saccharomyces cerevisiae S288C
144 reactions and 24 genes.

reaction | equation | compartment | EC | gene rule | PMID
choline phosphate cytididyltransferase | choline phosphate + CTP + H+ → CDP-choline + diphosphate | cytoplasm | - | PCT1 | -
glycerol-3-phosphate dehydrogenase (NAD) | dihydroxyacetone phosphate + H+ + NADH → glycerol 3-phosphate + NAD | cytoplasm | - | GPD1 or GPD2 | -
phosphoethanolamine cytidyltransferase | CTP + H+ + O-phosphoethanolamine → CDP-ethanolamine + diphosphate | cytoplasm | - | ECT1 | -
CDP-diacylglycerol synthase (1-16:1, 2-18:1), mitochondrial membrane | CTP + H+ + phosphatidate (1-16:1, 2-18:1) ⇌ diphosphate + CDP-diacylglycerol (1-16:1, 2-18:1) | cytoplasm | - | CDS1 | -
PS synthase (1-18:1, 2-16:1), ER membrane | CDP-diacylglycerol (1-18:1, 2-16:1) + L-serine → 2 H+ + CMP + phosphatidyl-L-serine (1-18:1, 2-16:1) | cytoplasm | - | CHO1 | -
PS synthase (1-16:1, 2-18:1), ER membrane | CDP-diacylglycerol (1-16:1, 2-18:1) + L-serine → 2 H+ + CMP + phosphatidyl-L-serine (1-16:1, 2-18:1) | cytoplasm | - | CHO1 | -
PS synthase (1-18:0, 2-18:1), ER membrane | CDP-diacylglycerol (1-18:0, 2-18:1) + L-serine → 2 H+ + CMP + phosphatidyl-L-serine (1-18:0, 2-18:1) | cytoplasm | - | CHO1 | -
PS synthase (1-18:1, 2-18:1), ER membrane | CDP-diacylglycerol (1-18:1, 2-18:1) + L-serine → 2 H+ + CMP + phosphatidyl-L-serine (1-18:1, 2-18:1) | cytoplasm | - | CHO1 | -
lysoPI acyltransferase (1-18:0, 2-16:1), ER membrane | stearoyl-CoA + sn-2-acyl-1-lysophosphatidylinositol (16:1) ⇌ coenzyme A + 1-phosphatidyl-1D-myo-inositol (1-18:0, 2-16:1) | cytoplasm | - | CST26 | -
lysoPI acyltransferase (1-18:0, 2-18:1), ER membrane | stearoyl-CoA + sn-2-acyl-1-lysophosphatidylinositol (18:1) ⇌ coenzyme A + 1-phosphatidyl-1D-myo-inositol (1-18:0, 2-18:1) | cytoplasm | - | CST26 | -
PS decarboxylase (1-16:0, 2-16:1), Golgi membrane | phosphatidyl-L-serine (1-16:0, 2-16:1) → carbon dioxide + phosphatidylethanolamine (1-16:0, 2-16:1) | cytoplasm | - | PSD2 | -
PS decarboxylase (1-16:1, 2-16:1), Golgi membrane | phosphatidyl-L-serine (1-16:1, 2-16:1) → carbon dioxide + phosphatidylethanolamine (1-16:1, 2-16:1) | cytoplasm | - | PSD2 | -
PS decarboxylase (1-18:0, 2-16:1), Golgi membrane | phosphatidyl-L-serine (1-18:0, 2-16:1) → carbon dioxide + phosphatidylethanolamine (1-18:0, 2-16:1) | cytoplasm | - | PSD2 | -
PS decarboxylase (1-18:1, 2-16:1), Golgi membrane | phosphatidyl-L-serine (1-18:1, 2-16:1) → carbon dioxide + phosphatidylethanolamine (1-18:1, 2-16:1) | cytoplasm | - | PSD2 | -
PS decarboxylase (1-16:0, 2-18:1), Golgi membrane | phosphatidyl-L-serine (1-16:0, 2-18:1) → carbon dioxide + phosphatidylethanolamine (1-16:0, 2-18:1) | cytoplasm | - | PSD2 | -
PS decarboxylase (1-16:1, 2-18:1), Golgi membrane | phosphatidyl-L-serine (1-16:1, 2-18:1) → carbon dioxide + phosphatidylethanolamine (1-16:1, 2-18:1) | cytoplasm | - | PSD2 | -
PS decarboxylase (1-18:0, 2-18:1), Golgi membrane | phosphatidyl-L-serine (1-18:0, 2-18:1) → carbon dioxide + phosphatidylethanolamine (1-18:0, 2-18:1) | cytoplasm | - | PSD2 | -
PS decarboxylase (1-18:1, 2-18:1), Golgi membrane | phosphatidyl-L-serine (1-18:1, 2-18:1) → carbon dioxide + phosphatidylethanolamine (1-18:1, 2-18:1) | cytoplasm | - | PSD2 | -
PS decarboxylase (1-16:0, 2-16:1), vacuolar membrane | phosphatidyl-L-serine (1-16:0, 2-16:1) → carbon dioxide + phosphatidylethanolamine (1-16:0, 2-16:1) | cytoplasm | - | PSD2 | -
PS decarboxylase (1-16:1, 2-16:1), vacuolar membrane | phosphatidyl-L-serine (1-16:1, 2-16:1) → carbon dioxide + phosphatidylethanolamine (1-16:1, 2-16:1) | cytoplasm | - | PSD2 | -
PS decarboxylase (1-18:0, 2-16:1), vacuolar membrane | phosphatidyl-L-serine (1-18:0, 2-16:1) → carbon dioxide + phosphatidylethanolamine (1-18:0, 2-16:1) | cytoplasm | - | PSD2 | -
PS decarboxylase (1-18:1, 2-16:1), vacuolar membrane | phosphatidyl-L-serine (1-18:1, 2-16:1) → carbon dioxide + phosphatidylethanolamine (1-18:1, 2-16:1) | cytoplasm | - | PSD2 | -
PS decarboxylase (1-16:0, 2-18:1), vacuolar membrane | phosphatidyl-L-serine (1-16:0, 2-18:1) → carbon dioxide + phosphatidylethanolamine (1-16:0, 2-18:1) | cytoplasm | - | PSD2 | -
PS decarboxylase (1-16:1, 2-18:1), vacuolar membrane | phosphatidyl-L-serine (1-16:1, 2-18:1) → carbon dioxide + phosphatidylethanolamine (1-16:1, 2-18:1) | cytoplasm | - | PSD2 | -
PS decarboxylase (1-18:0, 2-18:1), vacuolar membrane | phosphatidyl-L-serine (1-18:0, 2-18:1) → carbon dioxide + phosphatidylethanolamine (1-18:0, 2-18:1) | cytoplasm | - | PSD2 | -
PS decarboxylase (1-18:1, 2-18:1), vacuolar membrane | phosphatidyl-L-serine (1-18:1, 2-18:1) → carbon dioxide + phosphatidylethanolamine (1-18:1, 2-18:1) | cytoplasm | - | PSD2 | -
DAG kinase (1-16:0, 2-16:1), ER membrane | H+ + diglyceride (1-16:0, 2-16:1) + CTP → phosphatidate (1-16:0, 2-16:1) + CDP | cytoplasm | - | DGK1 | -
CDP-diacylglycerol synthase (1-16:0, 2-16:1), ER membrane | H+ + phosphatidate (1-16:0, 2-16:1) + CTP ⇌ diphosphate + CDP-diacylglycerol (1-16:0, 2-16:1) | cytoplasm | - | CDS1 | -
PS synthase (1-16:0, 2-16:1), ER membrane | CDP-diacylglycerol (1-16:0, 2-16:1) + L-serine → 2 H+ + CMP + phosphatidyl-L-serine (1-16:0, 2-16:1) | cytoplasm | - | CHO1 | -
DAG kinase (1-16:1, 2-16:1), ER membrane | H+ + diglyceride (1-16:1, 2-16:1) + CTP → phosphatidate (1-16:1, 2-16:1) + CDP | cytoplasm | - | DGK1 | -
CDP-diacylglycerol synthase (1-16:1, 2-16:1), ER membrane | H+ + phosphatidate (1-16:1, 2-16:1) + CTP ⇌ diphosphate + CDP-diacylglycerol (1-16:1, 2-16:1) | cytoplasm | - | CDS1 | -
PS synthase (1-16:1, 2-16:1), ER membrane | CDP-diacylglycerol (1-16:1, 2-16:1) + L-serine → 2 H+ + CMP + phosphatidyl-L-serine (1-16:1, 2-16:1) | cytoplasm | - | CHO1 | -
DAG kinase (1-18:0, 2-16:1), ER membrane | H+ + diglyceride (1-18:0, 2-16:1) + CTP → phosphatidate (1-18:0, 2-16:1) + CDP | cytoplasm | - | DGK1 | -
CDP-diacylglycerol synthase (1-18:0, 2-16:1), ER membrane | H+ + phosphatidate (1-18:0, 2-16:1) + CTP ⇌ diphosphate + CDP-diacylglycerol (1-18:0, 2-16:1) | cytoplasm | - | CDS1 | -
PS synthase (1-18:0, 2-16:1), ER membrane | CDP-diacylglycerol (1-18:0, 2-16:1) + L-serine → 2 H+ + CMP + phosphatidyl-L-serine (1-18:0, 2-16:1) | cytoplasm | - | CHO1 | -
DAG kinase (1-18:1, 2-16:1), ER membrane | H+ + diglyceride (1-18:1, 2-16:1) + CTP → phosphatidate (1-18:1, 2-16:1) + CDP | cytoplasm | - | DGK1 | -
DAG kinase (1-16:0, 2-18:1), ER membrane | H+ + diglyceride (1-16:0, 2-18:1) + CTP → phosphatidate (1-16:0, 2-18:1) + CDP | cytoplasm | - | DGK1 | -
CDP-diacylglycerol synthase (1-16:0, 2-18:1), ER membrane | H+ + phosphatidate (1-16:0, 2-18:1) + CTP ⇌ diphosphate + CDP-diacylglycerol (1-16:0, 2-18:1) | cytoplasm | - | CDS1 | -
PS synthase (1-16:0, 2-18:1), ER membrane | CDP-diacylglycerol (1-16:0, 2-18:1) + L-serine → 2 H+ + CMP + phosphatidyl-L-serine (1-16:0, 2-18:1) | cytoplasm | - | CHO1 | -
DAG kinase (1-16:1, 2-18:1), ER membrane | H+ + diglyceride (1-16:1, 2-18:1) + CTP → phosphatidate (1-16:1, 2-18:1) + CDP | cytoplasm | - | DGK1 | -
DAG kinase (1-18:0, 2-18:1), ER membrane | H+ + diglyceride (1-18:0, 2-18:1) + CTP → phosphatidate (1-18:0, 2-18:1) + CDP | cytoplasm | - | DGK1 | -
DAG kinase (1-18:1, 2-18:1), ER membrane | H+ + diglyceride (1-18:1, 2-18:1) + CTP → phosphatidate (1-18:1, 2-18:1) + CDP | cytoplasm | - | DGK1 | -
ethanolaminephosphotransferase (1-16:0, 2-16:1), ER membrane | diglyceride (1-16:0, 2-16:1) + CDP-ethanolamine → H+ + CMP + phosphatidylethanolamine (1-16:0, 2-16:1) | cytoplasm | - | EPT1 | -
PE methyltransferase (1-16:0, 2-16:1), ER membrane | phosphatidylethanolamine (1-16:0, 2-16:1) + S-adenosyl-L-methionine → H+ + S-adenosyl-L-homocysteine + phosphatidyl-N-methylethanolamine (1-16:0, 2-16:1) | cytoplasm | - | CHO2 or OPI3 | -
phosphatidyl-N-methylethanolamine methyltransferase (1-16:0, 2-16:1), ER membrane | S-adenosyl-L-methionine + phosphatidyl-N-methylethanolamine (1-16:0, 2-16:1) → H+ + S-adenosyl-L-homocysteine + phosphatidyl-N,N-dimethylethanolamine (1-16:0, 2-16:1) | cytoplasm | - | OPI3 | -
phosphatidyl-N,N-dimethylethanolamine methyltransferase (1-16:0, 2-16:1), ER membrane | S-adenosyl-L-methionine + phosphatidyl-N,N-dimethylethanolamine (1-16:0, 2-16:1) → H+ + S-adenosyl-L-homocysteine + phosphatidylcholine (1-16:0, 2-16:1) | cytoplasm | - | OPI3 | -
PC phospholipase B (1-16:0, 2-16:1), ER membrane | H2O + phosphatidylcholine (1-16:0, 2-16:1) → H+ + palmitoleate + 1-acylglycerophosphocholine (16:0) | cytoplasm | - | NTE1 | -
LPC phospholipase B (16:0), ER membrane | H2O + 1-acylglycerophosphocholine (16:0) → H+ + palmitate + sn-glycero-3-phosphocholine | cytoplasm | - | NTE1 | -
ethanolaminephosphotransferase (1-16:1, 2-16:1), ER membrane | diglyceride (1-16:1, 2-16:1) + CDP-ethanolamine → H+ + CMP + phosphatidylethanolamine (1-16:1, 2-16:1) | cytoplasm | - | EPT1 | -
PE methyltransferase (1-16:1, 2-16:1), ER membrane | S-adenosyl-L-methionine + phosphatidylethanolamine (1-16:1, 2-16:1) → H+ + S-adenosyl-L-homocysteine + phosphatidyl-N-methylethanolamine (1-16:1, 2-16:1) | cytoplasm | - | CHO2 or OPI3 | -
phosphatidyl-N-methylethanolamine methyltransferase (1-16:1, 2-16:1), ER membrane | S-adenosyl-L-methionine + phosphatidyl-N-methylethanolamine (1-16:1, 2-16:1) → H+ + S-adenosyl-L-homocysteine + phosphatidyl-N,N-dimethylethanolamine (1-16:1, 2-16:1) | cytoplasm | - | OPI3 | -
phosphatidyl-N,N-dimethylethanolamine methyltransferase (1-16:1, 2-16:1), ER membrane | S-adenosyl-L-methionine + phosphatidyl-N,N-dimethylethanolamine (1-16:1, 2-16:1) → H+ + S-adenosyl-L-homocysteine + phosphatidylcholine (1-16:1, 2-16:1) | cytoplasm | - | OPI3 | -
PC phospholipase B (1-16:1, 2-16:1), ER membrane | H2O + phosphatidylcholine (1-16:1, 2-16:1) → H+ + palmitoleate + 1-acylglycerophosphocholine (16:1) | cytoplasm | - | NTE1 | -
LPC phospholipase B (16:1), ER membrane | H2O + 1-acylglycerophosphocholine (16:1) → H+ + palmitoleate + sn-glycero-3-phosphocholine | cytoplasm | - | NTE1 | -
ethanolaminephosphotransferase (1-18:0, 2-16:1), ER membrane | diglyceride (1-18:0, 2-16:1) + CDP-ethanolamine → H+ + CMP + phosphatidylethanolamine (1-18:0, 2-16:1) | cytoplasm | - | EPT1 | -
PE methyltransferase (1-18:0, 2-16:1), ER membrane | S-adenosyl-L-methionine + phosphatidylethanolamine (1-18:0, 2-16:1) → H+ + S-adenosyl-L-homocysteine + phosphatidyl-N-methylethanolamine (1-18:0, 2-16:1) | cytoplasm | - | CHO2 or OPI3 | -
phosphatidyl-N-methylethanolamine methyltransferase (1-18:0, 2-16:1), ER membrane | S-adenosyl-L-methionine + phosphatidyl-N-methylethanolamine (1-18:0, 2-16:1) → H+ + S-adenosyl-L-homocysteine + phosphatidyl-N,N-dimethylethanolamine (1-18:0, 2-16:1) | cytoplasm | - | OPI3 | -
phosphatidyl-N,N-dimethylethanolamine methyltransferase (1-18:0, 2-16:1), ER membrane | S-adenosyl-L-methionine + phosphatidyl-N,N-dimethylethanolamine (1-18:0, 2-16:1) → H+ + S-adenosyl-L-homocysteine + phosphatidylcholine (1-18:0, 2-16:1) | cytoplasm | - | OPI3 | -
PC phospholipase B (1-18:0, 2-16:1), ER membrane | H2O + phosphatidylcholine (1-18:0, 2-16:1) → H+ + palmitoleate + 1-acylglycerophosphocholine (18:0) | cytoplasm | - | NTE1 | -
LPC phospholipase B (18:0), ER membrane | H2O + 1-acylglycerophosphocholine (18:0) → H+ + stearate + sn-glycero-3-phosphocholine | cytoplasm | - | NTE1 | -
ethanolaminephosphotransferase (1-18:1, 2-16:1), ER membrane | diglyceride (1-18:1, 2-16:1) + CDP-ethanolamine → H+ + CMP + phosphatidylethanolamine (1-18:1, 2-16:1) | cytoplasm | - | EPT1 | -
PE methyltransferase (1-18:1, 2-16:1), ER membrane | S-adenosyl-L-methionine + phosphatidylethanolamine (1-18:1, 2-16:1) → H+ + S-adenosyl-L-homocysteine + phosphatidyl-N-methylethanolamine (1-18:1, 2-16:1) | cytoplasm | - | CHO2 or OPI3 | -
phosphatidyl-N-methylethanolamine methyltransferase (1-18:1, 2-16:1), ER membrane | S-adenosyl-L-methionine + phosphatidyl-N-methylethanolamine (1-18:1, 2-16:1) → H+ + S-adenosyl-L-homocysteine + phosphatidyl-N,N-dimethylethanolamine (1-18:1, 2-16:1) | cytoplasm | - | OPI3 | -
phosphatidyl-N,N-dimethylethanolamine methyltransferase (1-18:1, 2-16:1), ER membrane | S-adenosyl-L-methionine + phosphatidyl-N,N-dimethylethanolamine (1-18:1, 2-16:1) → H+ + S-adenosyl-L-homocysteine + phosphatidylcholine (1-18:1, 2-16:1) | cytoplasm | - | OPI3 | -
PC phospholipase B (1-18:1, 2-16:1), ER membrane | H2O + phosphatidylcholine (1-18:1, 2-16:1) → H+ + palmitoleate + 1-acylglycerophosphocholine (18:1) | cytoplasm | - | NTE1 | -
LPC phospholipase B (18:1), ER membrane | H2O + 1-acylglycerophosphocholine (18:1) → H+ + oleate + sn-glycero-3-phosphocholine | cytoplasm | - | NTE1 | -
ethanolaminephosphotransferase (1-16:0, 2-18:1), ER membrane | diglyceride (1-16:0, 2-18:1) + CDP-ethanolamine → H+ + CMP + phosphatidylethanolamine (1-16:0, 2-18:1) | cytoplasm | - | EPT1 | -
PE methyltransferase (1-16:0, 2-18:1), ER membrane | S-adenosyl-L-methionine + phosphatidylethanolamine (1-16:0, 2-18:1) → H+ + S-adenosyl-L-homocysteine + phosphatidyl-N-methylethanolamine (1-16:0, 2-18:1) | cytoplasm | - | CHO2 or OPI3 | -
phosphatidyl-N-methylethanolamine methyltransferase (1-16:0, 2-18:1), ER membrane | S-adenosyl-L-methionine + phosphatidyl-N-methylethanolamine (1-16:0, 2-18:1) → H+ + S-adenosyl-L-homocysteine + phosphatidyl-N,N-dimethylethanolamine (1-16:0, 2-18:1) | cytoplasm | - | OPI3 | -
phosphatidyl-N,N-dimethylethanolamine methyltransferase (1-16:0, 2-18:1), ER membrane | S-adenosyl-L-methionine + phosphatidyl-N,N-dimethylethanolamine (1-16:0, 2-18:1) → H+ + S-adenosyl-L-homocysteine + phosphatidylcholine (1-16:0, 2-18:1) | cytoplasm | - | OPI3 | -
PC phospholipase B (1-16:0, 2-18:1), ER membrane | H2O + phosphatidylcholine (1-16:0, 2-18:1) → H+ + oleate + 1-acylglycerophosphocholine (16:0) | cytoplasm | - | NTE1 | -
ethanolaminephosphotransferase (1-16:1, 2-18:1), ER membrane | diglyceride (1-16:1, 2-18:1) + CDP-ethanolamine → H+ + CMP + phosphatidylethanolamine (1-16:1, 2-18:1) | cytoplasm | - | EPT1 | -
PE methyltransferase (1-16:1, 2-18:1), ER membrane | S-adenosyl-L-methionine + phosphatidylethanolamine (1-16:1, 2-18:1) → H+ + S-adenosyl-L-homocysteine + phosphatidyl-N-methylethanolamine (1-16:1, 2-18:1) | cytoplasm | - | CHO2 or OPI3 | -
phosphatidyl-N-methylethanolamine methyltransferase (1-16:1, 2-18:1), ER membrane | S-adenosyl-L-methionine + phosphatidyl-N-methylethanolamine (1-16:1, 2-18:1) → H+ + S-adenosyl-L-homocysteine + phosphatidyl-N,N-dimethylethanolamine (1-16:1, 2-18:1) | cytoplasm | - | OPI3 | -
phosphatidyl-N,N-dimethylethanolamine methyltransferase (1-16:1, 2-18:1), ER membrane | S-adenosyl-L-methionine + phosphatidyl-N,N-dimethylethanolamine (1-16:1, 2-18:1) → H+ + S-adenosyl-L-homocysteine + phosphatidylcholine (1-16:1, 2-18:1) | cytoplasm | - | OPI3 | -
PC phospholipase B (1-16:1, 2-18:1), ER membrane | H2O + phosphatidylcholine (1-16:1, 2-18:1) → H+ + oleate + 1-acylglycerophosphocholine (16:1) | cytoplasm | - | NTE1 | -
ethanolaminephosphotransferase (1-18:0, 2-18:1), ER membrane | diglyceride (1-18:0, 2-18:1) + CDP-ethanolamine → H+ + CMP + phosphatidylethanolamine (1-18:0, 2-18:1) | cytoplasm | - | EPT1 | -
PE methyltransferase (1-18:0, 2-18:1), ER membrane | S-adenosyl-L-methionine + phosphatidylethanolamine (1-18:0, 2-18:1) → H+ + S-adenosyl-L-homocysteine + phosphatidyl-N-methylethanolamine (1-18:0, 2-18:1) | cytoplasm | - | CHO2 or OPI3 | -
phosphatidyl-N-methylethanolamine methyltransferase (1-18:0, 2-18:1), ER membrane | S-adenosyl-L-methionine + phosphatidyl-N-methylethanolamine (1-18:0, 2-18:1) → H+ + S-adenosyl-L-homocysteine + phosphatidyl-N,N-dimethylethanolamine (1-18:0, 2-18:1) | cytoplasm | - | OPI3 | -
phosphatidyl-N,N-dimethylethanolamine methyltransferase (1-18:0, 2-18:1), ER membrane | S-adenosyl-L-methionine + phosphatidyl-N,N-dimethylethanolamine (1-18:0, 2-18:1) → H+ + S-adenosyl-L-homocysteine + phosphatidylcholine (1-18:0, 2-18:1) | cytoplasm | - | OPI3 | -
PC phospholipase B (1-18:0, 2-18:1), ER membrane | H2O + phosphatidylcholine (1-18:0, 2-18:1) → H+ + oleate + 1-acylglycerophosphocholine (18:0) | cytoplasm | - | NTE1 | -
ethanolaminephosphotransferase (1-18:1, 2-18:1), ER membrane | diglyceride (1-18:1, 2-18:1) + CDP-ethanolamine → H+ + CMP + phosphatidylethanolamine (1-18:1, 2-18:1) | cytoplasm | - | EPT1 | -
PE methyltransferase (1-18:1, 2-18:1), ER membrane | S-adenosyl-L-methionine + phosphatidylethanolamine (1-18:1, 2-18:1) → H+ + S-adenosyl-L-homocysteine + phosphatidyl-N-methylethanolamine (1-18:1, 2-18:1) | cytoplasm | - | CHO2 or OPI3 | -
phosphatidyl-N-methylethanolamine methyltransferase (1-18:1, 2-18:1), ER membrane | S-adenosyl-L-methionine + phosphatidyl-N-methylethanolamine (1-18:1, 2-18:1) → H+ + S-adenosyl-L-homocysteine + phosphatidyl-N,N-dimethylethanolamine (1-18:1, 2-18:1) | cytoplasm | - | OPI3 | -
phosphatidyl-N,N-dimethylethanolamine methyltransferase (1-18:1, 2-18:1), ER membrane | S-adenosyl-L-methionine + phosphatidyl-N,N-dimethylethanolamine (1-18:1, 2-18:1) → H+ + S-adenosyl-L-homocysteine + phosphatidylcholine (1-18:1, 2-18:1) | cytoplasm | - | OPI3 | -
PC phospholipase B (1-18:1, 2-18:1), ER membrane | H2O + phosphatidylcholine (1-18:1, 2-18:1) → H+ + oleate + 1-acylglycerophosphocholine (18:1) | cytoplasm | - | NTE1 | -
cholinephosphotransferase (1-16:0, 2-16:1), ER membrane | diglyceride (1-16:0, 2-16:1) + CDP-choline → H+ + CMP + phosphatidylcholine (1-16:0, 2-16:1) | cytoplasm | - | EPT1 or CPT1 | -
cholinephosphotransferase (1-16:1, 2-16:1), ER membrane | diglyceride (1-16:1, 2-16:1) + CDP-choline → H+ + CMP + phosphatidylcholine (1-16:1, 2-16:1) | cytoplasm | - | EPT1 or CPT1 | -
cholinephosphotransferase (1-18:0, 2-16:1), ER membrane | diglyceride (1-18:0, 2-16:1) + CDP-choline → H+ + CMP + phosphatidylcholine (1-18:0, 2-16:1) | cytoplasm | - | EPT1 or CPT1 | -
cholinephosphotransferase (1-18:1, 2-16:1), ER membrane | diglyceride (1-18:1, 2-16:1) + CDP-choline → H+ + CMP + phosphatidylcholine (1-18:1, 2-16:1) | cytoplasm | - | EPT1 or CPT1 | -
cholinephosphotransferase (1-16:0, 2-18:1), ER membrane | diglyceride (1-16:0, 2-18:1) + CDP-choline → H+ + CMP + phosphatidylcholine (1-16:0, 2-18:1) | cytoplasm | - | EPT1 or CPT1 | -
cholinephosphotransferase (1-16:1, 2-18:1), ER membrane | diglyceride (1-16:1, 2-18:1) + CDP-choline → H+ + CMP + phosphatidylcholine (1-16:1, 2-18:1) | cytoplasm | - | EPT1 or CPT1 | -
cholinephosphotransferase (1-18:0, 2-18:1), ER membrane | diglyceride (1-18:0, 2-18:1) + CDP-choline → H+ + CMP + phosphatidylcholine (1-18:0, 2-18:1) | cytoplasm | - | EPT1 or CPT1 | -
cholinephosphotransferase (1-18:1, 2-18:1), ER membrane | diglyceride (1-18:1, 2-18:1) + CDP-choline → H+ + CMP + phosphatidylcholine (1-18:1, 2-18:1) | cytoplasm | - | EPT1 or CPT1 | -
phosphatidylglycerolphosphate synthase (1-16:0, 2-18:1), mitochondrial membrane | CDP-diacylglycerol (1-16:0, 2-18:1) + glycerol 3-phosphate → CMP + 3-(3-sn-phosphatidyl)-sn-glycerol 1-phosphate (1-16:0, 2-18:1) | cytoplasm | - | PGS1 | -
PGP phosphatase (1-16:0, 2-18:1), mitochondrial membrane | 3-(3-sn-phosphatidyl)-sn-glycerol 1-phosphate (1-16:0, 2-18:1) + H2O → 2 H+ + phosphate + phosphatidylglycerol (1-16:0, 2-18:1) | cytoplasm | - | GEP4 | -
CL synthase (1-16:0, 2-18:1, 3-16:0, 4-18:1), mitochondrial membrane | CDP-diacylglycerol (1-16:0, 2-18:1) + phosphatidylglycerol (1-16:0, 2-18:1) → 2 H+ + CMP + cardiolipin (1-16:0, 2-18:1, 3-16:0, 4-18:1) | cytoplasm | - | CRD1 | -
CL (1-16:0, 2-18:1, 3-16:0, 4-18:1) phospholipase (3-position), mitochondrial membrane | H2O + cardiolipin (1-16:0, 2-18:1, 3-16:0, 4-18:1) → H+ + palmitate + monolysocardiolipin (1-16:0, 2-18:1, 4-18:1) | cytoplasm | - | CLD1 | -
MLCL (1-16:0, 2-18:1, 4-18:1):PC (1-16:1, 2-16:1) acyltransferase, mitochondrial membrane | monolysocardiolipin (1-16:0, 2-18:1, 4-18:1) + phosphatidylcholine (1-16:1, 2-16:1) ⇌ cardiolipin (1-16:0, 2-18:1, 3-16:1, 4-18:1) + 1-acylglycerophosphocholine (16:1) | cytoplasm | - | TAZ1 | -
MLCL (2-16:1, 3-16:1, 4-16:1):PC (1-16:1, 2-18:1) acyltransferase, mitochondrial membrane | monolysocardiolipin (2-16:1, 3-16:1, 4-16:1) + phosphatidylcholine (1-16:1, 2-18:1) ⇌ cardiolipin (1-18:1, 2-16:1, 3-16:1, 4-16:1) + 1-acylglycerophosphocholine (16:1) | cytoplasm | - | TAZ1 | -
MLCL (1-18:1, 2-16:1, 4-16:1):PC (1-16:0, 2-16:1) acyltransferase, mitochondrial membrane | monolysocardiolipin (1-18:1, 2-16:1, 4-16:1) + phosphatidylcholine (1-16:0, 2-16:1) ⇌ cardiolipin (1-18:1, 2-16:1, 3-16:1, 4-16:1) + 1-acylglycerophosphocholine (16:0) | cytoplasm | - | TAZ1 | -
MLCL (2-16:1, 3-16:1, 4-16:1):PC (1-16:0, 2-16:1) acyltransferase, mitochondrial membrane | monolysocardiolipin (2-16:1, 3-16:1, 4-16:1) + phosphatidylcholine (1-16:0, 2-16:1) ⇌ cardiolipin (1-16:1, 2-16:1, 3-16:1, 4-16:1) + 1-acylglycerophosphocholine (16:0) | cytoplasm | - | TAZ1 | -
MLCL (1-16:1, 2-16:1, 4-16:1):PC (1-16:1, 2-16:1) acyltransferase, mitochondrial membrane | monolysocardiolipin (1-16:1, 2-16:1, 4-16:1) + phosphatidylcholine (1-16:1, 2-16:1) ⇌ cardiolipin (1-16:1, 2-16:1, 3-16:1, 4-16:1) + 1-acylglycerophosphocholine (16:1) | cytoplasm | - | TAZ1 | -
MLCL (2-16:1, 3-18:1, 4-16:1):PC (1-16:1, 2-16:1) acyltransferase, mitochondrial membrane | monolysocardiolipin (2-16:1, 3-18:1, 4-16:1) + phosphatidylcholine (1-16:1, 2-16:1) ⇌ cardiolipin (1-16:1, 2-16:1, 3-18:1, 4-16:1) + 1-acylglycerophosphocholine (16:1) | cytoplasm | - | TAZ1 | -
MLCL (1-16:1, 2-16:1, 4-16:1):PC (1-18:1, 2-18:1) acyltransferase, mitochondrial membrane | monolysocardiolipin (1-16:1, 2-16:1, 4-16:1) + phosphatidylcholine (1-18:1, 2-18:1) ⇌ cardiolipin (1-16:1, 2-16:1, 3-18:1, 4-16:1) + 1-acylglycerophosphocholine (18:1) | cytoplasm | - | TAZ1 | -
MLCL (2-16:1, 3-18:1, 4-16:1):PC (1-18:1, 2-18:1) acyltransferase, mitochondrial membrane | monolysocardiolipin (2-16:1, 3-18:1, 4-16:1) + phosphatidylcholine (1-18:1, 2-18:1) ⇌ cardiolipin (1-18:1, 2-16:1, 3-18:1, 4-16:1) + 1-acylglycerophosphocholine (18:1) | cytoplasm | - | TAZ1 | -
MLCL (1-18:1, 2-16:1, 4-16:1):PC (1-16:1, 2-18:1) acyltransferase, mitochondrial membrane | monolysocardiolipin (1-18:1, 2-16:1, 4-16:1) + phosphatidylcholine (1-16:1, 2-18:1) ⇌ cardiolipin (1-18:1, 2-16:1, 3-18:1, 4-16:1) + 1-acylglycerophosphocholine (16:1) | cytoplasm | - | TAZ1 | -
lysoPC acyltransferase (1-16:1, 2-16:1), mitochondrial membrane | 1-acylglycerophosphocholine (16:1) + palmitoleoyl-CoA(4-) → phosphatidylcholine (1-16:1, 2-16:1) + coenzyme A | cytoplasm | - | - | -
lysoPC acyltransferase (1-16:1, 2-18:1), mitochondrial membrane | 1-acylglycerophosphocholine (16:1) + oleoyl-CoA → phosphatidylcholine (1-16:1, 2-18:1) + coenzyme A | cytoplasm | - | - | -
MLCL (1-16:0, 2-16:1, 4-16:1):PC (1-18:1, 2-18:1) acyltransferase, mitochondrial membrane | monolysocardiolipin (1-16:0, 2-16:1, 4-16:1) + phosphatidylcholine (1-18:1, 2-18:1) ⇌ cardiolipin (1-16:0, 2-16:1, 3-18:1, 4-16:1) + 1-acylglycerophosphocholine (18:1) | cytoplasm | - | TAZ1 | -
lysoPC acyltransferase (1-18:1, 2-16:1), mitochondrial membrane | 1-acylglycerophosphocholine (18:1) + palmitoleoyl-CoA(4-) → phosphatidylcholine (1-18:1, 2-16:1) + coenzyme A | cytoplasm | - | - | -
lysoPC acyltransferase (1-18:1, 2-18:1), mitochondrial membrane | 1-acylglycerophosphocholine (18:1) + oleoyl-CoA → phosphatidylcholine (1-18:1, 2-18:1) + coenzyme A | cytoplasm | - | - | -
lysoPC acyltransferase (1-16:0, 2-16:1), mitochondrial membrane | 1-acylglycerophosphocholine (16:0) + palmitoleoyl-CoA(4-) → phosphatidylcholine (1-16:0, 2-16:1) + coenzyme A | cytoplasm | - | - | -
lysoPC acyltransferase (1-16:0, 2-18:1), mitochondrial membrane | 1-acylglycerophosphocholine (16:0) + oleoyl-CoA → phosphatidylcholine (1-16:0, 2-18:1) + coenzyme A | cytoplasm | - | - | -
CL (1-18:1, 2-16:1, 3-16:0, 4-16:1) phospholipase (3-position), mitochondrial membrane | H2O + cardiolipin (1-18:1, 2-16:1, 3-16:0, 4-16:1) → H+ + palmitate + monolysocardiolipin (1-18:1, 2-16:1, 4-16:1) | cytoplasm | - | CLD1 | -
lysoPC acyltransferase (1-18:0, 2-16:1), mitochondrial membrane | 1-acylglycerophosphocholine (18:0) + palmitoleoyl-CoA(4-) → phosphatidylcholine (1-18:0, 2-16:1) + coenzyme A | cytoplasm | - | - | -
lysoPC acyltransferase (1-18:0, 2-18:1), mitochondrial membrane | 1-acylglycerophosphocholine (18:0) + oleoyl-CoA → phosphatidylcholine (1-18:0, 2-18:1) + coenzyme A | cytoplasm | - | - | -
PC phospholipase B (1-18:1, 2-16:1), cell envelope | H2O + phosphatidylcholine (1-18:1, 2-16:1) → H+ + palmitoleate + 1-acylglycerophosphocholine (18:1) | cytoplasm | - | PLB1 | -
PE phospholipase B (1-16:0, 2-16:1), cell envelope | H2O + phosphatidylethanolamine (1-16:0, 2-16:1) → H+ + palmitoleate + 1-acylglycerophosphoethanolamine (16:0) | cytoplasm | - | PLB2 or PLB1 | -
LPE phospholipase B (16:0), cell envelope | H2O + 1-acylglycerophosphoethanolamine (16:0) → H+ + palmitate + sn-glycero-3-phosphoethanolamine | cytoplasm | - | PLB2 or PLB1 | -
PE phospholipase B (1-16:1, 2-16:1), cell envelope | H2O + phosphatidylethanolamine (1-16:1, 2-16:1) → H+ + palmitoleate + 1-acylglycerophosphoethanolamine (16:1) | cytoplasm | - | PLB2 or PLB1 | -
LPE phospholipase B (16:1), cell envelope | H2O + 1-acylglycerophosphoethanolamine (16:1) → H+ + palmitoleate + sn-glycero-3-phosphoethanolamine | cytoplasm | - | PLB2 or PLB1 | -
PE phospholipase B (1-18:0, 2-16:1), cell envelope | H2O + phosphatidylethanolamine (1-18:0, 2-16:1) → H+ + palmitoleate + 1-acylglycerophosphoethanolamine (18:0) | cytoplasm | - | PLB2 or PLB1 | -
LPE phospholipase B (18:0), cell envelope | H2O + 1-acylglycerophosphoethanolamine (18:0) → H+ + stearate + sn-glycero-3-phosphoethanolamine | cytoplasm | - | PLB2 or PLB1 | -
PE phospholipase B (1-18:1, 2-16:1), cell envelope | H2O + phosphatidylethanolamine (1-18:1, 2-16:1) → H+ + palmitoleate + 1-acylglycerophosphoethanolamine (18:1) | cytoplasm | - | PLB2 or PLB1 | -
LPE phospholipase B (18:1), cell envelope | H2O + 1-acylglycerophosphoethanolamine (18:1) → H+ + oleate + sn-glycero-3-phosphoethanolamine | cytoplasm | - | PLB2 or PLB1 | -
PE phospholipase B (1-16:0, 2-18:1), cell envelope | H2O + phosphatidylethanolamine (1-16:0, 2-18:1) → H+ + oleate + 1-acylglycerophosphoethanolamine (16:0) | cytoplasm | - | PLB2 or PLB1 | -
PE phospholipase B (1-16:1, 2-18:1), cell envelope | H2O + phosphatidylethanolamine (1-16:1, 2-18:1) → H+ + oleate + 1-acylglycerophosphoethanolamine (16:1) | cytoplasm | - | PLB2 or PLB1 | -
PE phospholipase B (1-18:0, 2-18:1), cell envelope | H2O + phosphatidylethanolamine (1-18:0, 2-18:1) → H+ + oleate + 1-acylglycerophosphoethanolamine (18:0) | cytoplasm | - | PLB2 or PLB1 | -
PE phospholipase B (1-18:1, 2-18:1), cell envelope | H2O + phosphatidylethanolamine (1-18:1, 2-18:1) → H+ + oleate + 1-acylglycerophosphoethanolamine (18:1) | cytoplasm | - | PLB2 or PLB1 | -
PS phospholipase B (1-16:0, 2-16:1), cell envelope | H2O + phosphatidyl-L-serine (1-16:0, 2-16:1) → H+ + palmitoleate + 1-acylglycerophosphoserine (16:0) | cytoplasm | - | PLB2 or PLB3 | -
LPS phospholipase B (16:0), cell envelope | H2O + 1-acylglycerophosphoserine (16:0) → H+ + palmitate + sn-glycero-3-phosphoserine | cytoplasm | - | PLB2 or PLB3 | -
PS phospholipase B (1-16:1, 2-16:1), cell envelope | H2O + phosphatidyl-L-serine (1-16:1, 2-16:1) → H+ + palmitoleate + 1-acylglycerophosphoserine (16:1) | cytoplasm | - | PLB2 or PLB3 | -
LPS phospholipase B (16:1), cell envelope | H2O + 1-acylglycerophosphoserine (16:1) → H+ + palmitoleate + sn-glycero-3-phosphoserine | cytoplasm | - | PLB2 or PLB3 | -
PS phospholipase B (1-18:0, 2-16:1), cell envelope | H2O + phosphatidyl-L-serine (1-18:0, 2-16:1) → H+ + palmitoleate + 1-acylglycerophosphoserine (18:0) | cytoplasm | - | PLB2 or PLB3 | -
LPS phospholipase B (18:0), cell envelope | H2O + 1-acylglycerophosphoserine (18:0) → H+ + stearate + sn-glycero-3-phosphoserine | cytoplasm | - | PLB2 or PLB3 | -
PS phospholipase B (1-18:1, 2-16:1), cell envelope | H2O + phosphatidyl-L-serine (1-18:1, 2-16:1) → H+ + palmitoleate + 1-acylglycerophosphoserine (18:1) | cytoplasm | - | PLB2 or PLB3 | -
LPS phospholipase B (18:1), cell envelope | H2O + 1-acylglycerophosphoserine (18:1) → H+ + oleate + sn-glycero-3-phosphoserine | cytoplasm | - | PLB2 or PLB3 | -
PS phospholipase B (1-16:0, 2-18:1), cell envelope | H2O + phosphatidyl-L-serine (1-16:0, 2-18:1) → H+ + oleate + 1-acylglycerophosphoserine (16:0) | cytoplasm | - | PLB2 or PLB3 | -
PS phospholipase B (1-16:1, 2-18:1), cell envelope | H2O + phosphatidyl-L-serine (1-16:1, 2-18:1) → H+ + oleate + 1-acylglycerophosphoserine (16:1) | cytoplasm | - | PLB2 or PLB3 | -
PS phospholipase B (1-18:0, 2-18:1), cell envelope | H2O + phosphatidyl-L-serine (1-18:0, 2-18:1) → H+ + oleate + 1-acylglycerophosphoserine (18:0) | cytoplasm | - | PLB2 or PLB3 | -
PS phospholipase B (1-18:1, 2-18:1), cell envelope | H2O + phosphatidyl-L-serine (1-18:1, 2-18:1) → H+ + oleate + 1-acylglycerophosphoserine (18:1) | cytoplasm | - | PLB2 or PLB3 | -
PC phospholipase D (1-16:0, 2-18:1), cell envelope | H+ + H2O + phosphatidylcholine (1-16:0, 2-18:1) → choline + phosphatidate (1-16:0, 2-18:1) | cytoplasm | - | SPO14 | -
Putative esterase YMR210W (EC 3.1.1.-) | H2O + 1-oleoyl-sn-glycerol → glycerol + H+ + oleate | cytoplasm | - | MGL2 | -